Pathway: Pinene, camphor and geraniol degradation - Azoarcus sp. CIB
KEGG pathway azi00907
Organism: Azoarcus sp. CIB (Prokaryotes > Bacteria > Betaproteobacteria > Azoarcus)
Projected from a reference pathway through KEGG orthologs, so not all of it need apply to this organism.
Class: Metabolism > Metabolism of terpenoids and polyketides

Reactions
  3-Hydroxy-3-(4-methylpent-3-en-1-yl)glutaryl-CoA => 7-Methyl-3-oxo-6-octenoyl-CoA. 3-Hydroxy-3-(4-methylpent-3-en-1-yl)glutaryl-CoA <=> 7-Methyl-3-oxo-6-octenoyl-CoA + Acetate (R08090, EC 4.1.3.4). Catalysed by hydroxymethylglutaryl-CoA lyase: AzCIB_0432.
  7-Methyl-3-oxo-6-octenoyl-CoA => 5-Methylhex-4-enoyl-CoA. 7-Methyl-3-oxo-6-octenoyl-CoA + CoA <=> 5-Methylhex-4-enoyl-CoA + Acetyl-CoA (R08091, EC 2.3.1.16). Catalysed by acetyl-CoA acyltransferase: AzCIB_2433, AzCIB_4200.
  (2E)-5-Methylhexa-2,4-dienoyl-CoA => 3-Hydroxy-5-methylhex-4-enoyl-CoA. (2E)-5-Methylhexa-2,4-dienoyl-CoA + H2O <=> 3-Hydroxy-5-methylhex-4-enoyl-CoA (R08093, EC 4.2.1.17). Catalysed by enoyl-CoA hydratase: AzCIB_0640, AzCIB_1939, AzCIB_2914; 3-hydroxyacyl-CoA dehydrogenase / enoyl-CoA hydratase / 3-hydroxybutyryl-CoA epimerase: AzCIB_4204; 3-hydroxyacyl-CoA dehydrogenase / enoyl-CoA hydratase / 3-hydroxybutyryl-CoA epimerase / enoyl-CoA isomerase: AzCIB_2517.
  3-Hydroxy-5-methylhex-4-enoyl-CoA => 5-Methyl-3-oxo-4-hexenoyl-CoA. 3-Hydroxy-5-methylhex-4-enoyl-CoA + NAD+ <=> 5-Methyl-3-oxo-4-hexenoyl-CoA + NADH + H+ (R08094, EC 1.1.1.35). Catalysed by 3-hydroxyacyl-CoA dehydrogenase / enoyl-CoA hydratase / 3-hydroxybutyryl-CoA epimerase: AzCIB_4204; 3-hydroxyacyl-CoA dehydrogenase / enoyl-CoA hydratase / 3-hydroxybutyryl-CoA epimerase / enoyl-CoA isomerase: AzCIB_2517.
  5-Methyl-3-oxo-4-hexenoyl-CoA => 3-Methylcrotonyl-CoA. 5-Methyl-3-oxo-4-hexenoyl-CoA + CoA <=> 3-Methylcrotonyl-CoA + Acetyl-CoA (R08095, EC 2.3.1.16). Catalysed by acetyl-CoA acyltransferase: AzCIB_2433, AzCIB_4200.
  cis-2-Methyl-5-isopropylhexa-2,5-dienoyl-CoA => 3-Hydroxy-2,6-dimethyl-5-methylene-heptanoyl-CoA. cis-2-Methyl-5-isopropylhexa-2,5-dienoyl-CoA + H2O <=> 3-Hydroxy-2,6-dimethyl-5-methylene-heptanoyl-CoA (R06411, EC 4.2.1.17). Catalysed by enoyl-CoA hydratase: AzCIB_0640, AzCIB_1939, AzCIB_2914; 3-hydroxyacyl-CoA dehydrogenase / enoyl-CoA hydratase / 3-hydroxybutyryl-CoA epimerase: AzCIB_4204; 3-hydroxyacyl-CoA dehydrogenase / enoyl-CoA hydratase / 3-hydroxybutyryl-CoA epimerase / enoyl-CoA isomerase: AzCIB_2517.
  trans-2-Methyl-5-isopropylhexa-2,5-dienoyl-CoA => 3-Hydroxy-2,6-dimethyl-5-methylene-heptanoyl-CoA. trans-2-Methyl-5-isopropylhexa-2,5-dienoyl-CoA + H2O <=> 3-Hydroxy-2,6-dimethyl-5-methylene-heptanoyl-CoA (R06412, EC 4.2.1.17). Catalysed by enoyl-CoA hydratase: AzCIB_0640, AzCIB_1939, AzCIB_2914; 3-hydroxyacyl-CoA dehydrogenase / enoyl-CoA hydratase / 3-hydroxybutyryl-CoA epimerase: AzCIB_4204; 3-hydroxyacyl-CoA dehydrogenase / enoyl-CoA hydratase / 3-hydroxybutyryl-CoA epimerase / enoyl-CoA isomerase: AzCIB_2517.
  Links (R)-(+)-Citronellal and Citronellate. (R)-(+)-Citronellal + NAD+ + H2O <=> Citronellate + NADH + H+ (R08087, EC 1.2.1.-). Catalysed by citronellol/citronellal dehydrogenase: AzCIB_2511.
  Links (S)-(-)-Citronellal and Citronellate. (S)-(-)-Citronellal + NAD+ + H2O <=> Citronellate + NADH + H+ (R08096, EC 1.2.1.-). Catalysed by citronellol/citronellal dehydrogenase: AzCIB_2511.
  Links beta-Citronellol and (R)-(+)-Citronellal. beta-Citronellol + NAD+ <=> (R)-(+)-Citronellal + NADH + H+ (R10125, EC 1.1.1.-). Catalysed by citronellol/citronellal dehydrogenase: AzCIB_2511.
  Links (-)-Citronellol and (S)-(-)-Citronellal. (-)-Citronellol + NAD+ <=> (S)-(-)-Citronellal + NADH + H+ (R10126, EC 1.1.1.-). Catalysed by citronellol/citronellal dehydrogenase: AzCIB_2511.
